modelSCE_Humantransferin (edkerk/pcSecYeastSpecies): Reactions with no subsystem (part 70 of 128)
Organism: Saccharomyces cerevisiae S288C
21260 reactions and 874 genes.

- 1110 H2O + 1110 ATP + YDL040C_subunit -> 1110 H+ + 1110 phosphate + 60 L-glutamate + 17 L-methionine + 61 L-alanine + 36 L-glutamine + 1110 ADP + 59 L-aspartate + 34 L-glycine + 37 L-arginine + 47 L-asparagine + 58 L-serine + 8 L-cysteine + 12 L-histidine + 44 L-isoleucine + 29 L-proline + 29 L-threonine + 8 L-tryptophan + 47 L-tyrosine + 99 L-leucine + 96 L-lysine + 41 L-phenylalanine + 33 L-valine in the cytoplasm. r_YDL040C_subunit_degradation, no gene assigned.
- YDL045C_peptide -> YDL045C_folding in the cytoplasm. YDL045C folding into c, no gene assigned.
- YDL045C_folding -> YDL045C_misfolding in the cytoplasm. YDL045C Misfolding, no gene assigned.
- YDL045C_misfolding -> YDL045C_subunit in the cytoplasm. YDL045C Misfolding, no gene assigned.
- 397 H2O + 397 ATP + YDL045C_subunit -> 397 H+ + 397 phosphate + 23 L-glutamate + 6 L-methionine + 15 L-alanine + 14 L-glutamine + 397 ADP + 16 L-aspartate + 15 L-glycine + 15 L-arginine + 17 L-asparagine + 27 L-serine + 5 L-cysteine + 7 L-histidine + 24 L-isoleucine + 15 L-proline + 14 L-threonine + 7 L-tryptophan + 15 L-tyrosine + 30 L-leucine + 13 L-lysine + 20 L-phenylalanine + 9 L-valine in the cytoplasm. r_YDL045C_subunit_degradation, no gene assigned.
- YDL052C_peptide -> YDL052C_translocate_1 in the cytoplasm. YDL052C signal peptide recognition, no gene assigned.
- YDL052C_translocate_1 -> YDL052C_translocate_2 in the cytoplasm. YDL052C signal peptide recognition, no gene assigned.
- 2 H2O + 2 GTP + YDL052C_translocate_2 -> H+ + 2 phosphate + 2 GDP + YDL052C_translocate_3 in the cytoplasm. Biding of YDL052C-SRPC-SRC to the translocator SEC61C SRCPC and SRC dissociation, no gene assigned.
- 2 H2O + 2 GTP + YDL052C_translocate_2 -> H+ + 2 phosphate + 2 GDP + YDL052C_translocate_3 in the cytoplasm. Biding of YDL052C-SRPC-SRC to the translocator SEC61C alternative SRCPC and SRC dissociation, no gene assigned.
- YDL055C_peptide -> YDL055C_folding in the cytoplasm. YDL055C folding into c, no gene assigned.
- YDL055C_folding -> YDL055C_misfolding in the cytoplasm. YDL055C Misfolding, no gene assigned.
- YDL055C_misfolding -> YDL055C_subunit in the cytoplasm. YDL055C Misfolding, no gene assigned.
- 469 H2O + 469 ATP + YDL055C_subunit -> 469 H+ + 469 phosphate + 25 L-glutamate + 7 L-methionine + 18 L-alanine + 5 L-glutamine + 469 ADP + 19 L-aspartate + 30 L-glycine + 10 L-arginine + 19 L-asparagine + 17 L-serine + 3 L-cysteine + 6 L-histidine + 30 L-isoleucine + 22 L-proline + 23 L-threonine + 3 L-tryptophan + 10 L-tyrosine + 34 L-leucine + 30 L-lysine + 12 L-phenylalanine + 39 L-valine in the cytoplasm. r_YDL055C_subunit_degradation, no gene assigned.
- YDL090C_peptide -> YDL090C_folding in the cytoplasm. YDL090C folding into c, no gene assigned.
- YDL090C_folding -> YDL090C_misfolding in the cytoplasm. YDL090C Misfolding, no gene assigned.
- YDL090C_misfolding -> YDL090C_subunit in the cytoplasm. YDL090C Misfolding, no gene assigned.
- 560 H2O + 560 ATP + YDL090C_subunit -> 560 H+ + 560 phosphate + 26 L-glutamate + 9 L-methionine + 29 L-alanine + 14 L-glutamine + 560 ADP + 26 L-aspartate + 32 L-glycine + 21 L-arginine + 19 L-asparagine + 34 L-serine + 15 L-cysteine + 10 L-histidine + 27 L-isoleucine + 19 L-proline + 20 L-threonine + 7 L-tryptophan + 19 L-tyrosine + 45 L-leucine + 25 L-lysine + 14 L-phenylalanine + 21 L-valine in the cytoplasm. r_YDL090C_subunit_degradation, no gene assigned.
- YDL093W_peptide -> YDL093W_translocate_1 in the cytoplasm. YDL093W_Post_translation_PSTA_sec_RAC_complex, no gene assigned.
- H2O + ATP + YDL093W_translocate_1 -> H+ + phosphate + ADP + YDL093W_translocate_2 in the cytoplasm. YDL093W_Post_translation_PSTA_sec_Ssa1_Ydj1_Snl1_complex, no gene assigned.
- YDL093W_translocate_2 -> YDL093W_translocate_3 in the cytoplasm. YDL093W_Post_translation_PSTA_sec_SEC61SEC63C_complex, no gene assigned.
- YDL095W_peptide -> YDL095W_translocate_1 in the cytoplasm. YDL095W_Post_translation_PSTA_sec_RAC_complex, no gene assigned.
- H2O + ATP + YDL095W_translocate_1 -> H+ + phosphate + ADP + YDL095W_translocate_2 in the cytoplasm. YDL095W_Post_translation_PSTA_sec_Ssa1_Ydj1_Snl1_complex, no gene assigned.
- YDL095W_translocate_2 -> YDL095W_translocate_3 in the cytoplasm. YDL095W_Post_translation_PSTA_sec_SEC61SEC63C_complex, no gene assigned.
- YDL100C_peptide -> YDL100C_folding in the cytoplasm. YDL100C folding into c, no gene assigned.
- YDL100C_folding -> YDL100C_misfolding in the cytoplasm. YDL100C Misfolding, no gene assigned.
- YDL100C_misfolding -> YDL100C_subunit in the cytoplasm. YDL100C Misfolding, no gene assigned.
- 460 H2O + 460 ATP + YDL100C_subunit -> 460 H+ + 460 phosphate + 25 L-glutamate + 14 L-methionine + 18 L-alanine + 17 L-glutamine + 460 ADP + 25 L-aspartate + 27 L-glycine + 9 L-arginine + 23 L-asparagine + 23 L-serine + 7 L-cysteine + 7 L-histidine + 22 L-isoleucine + 11 L-proline + 23 L-threonine + 2 L-tryptophan + 6 L-tyrosine + 39 L-leucine + 24 L-lysine + 17 L-phenylalanine + 16 L-valine in the cytoplasm. r_YDL100C_subunit_degradation, no gene assigned.
- 2 YDL100C_folding -> sec_Get3_complex in the cytoplasm. sec_Get3_complex_formation, no gene assigned.
- YDL103C_peptide -> YDL103C_folding in the cytoplasm. YDL103C folding into c, no gene assigned.
- YDL103C_folding -> YDL103C_misfolding in the cytoplasm. YDL103C Misfolding, no gene assigned.
- YDL103C_misfolding -> YDL103C_subunit in the cytoplasm. YDL103C Misfolding, no gene assigned.
- 620 H2O + 620 ATP + YDL103C_subunit -> 620 H+ + 620 phosphate + 36 L-glutamate + 8 L-methionine + 28 L-alanine + 18 L-glutamine + 620 ADP + 28 L-aspartate + 36 L-glycine + 16 L-arginine + 25 L-asparagine + 35 L-serine + 7 L-cysteine + 8 L-histidine + 28 L-isoleucine + 21 L-proline + 19 L-threonine + 5 L-tryptophan + 17 L-tyrosine + 49 L-leucine + 48 L-lysine + 21 L-phenylalanine + 25 L-valine in the cytoplasm. r_YDL103C_subunit_degradation, no gene assigned.
- YDL141W_peptide -> YDL141W_folding in the cytoplasm. YDL141W folding into c, no gene assigned.
- YDL141W_folding -> YDL141W_misfolding in the cytoplasm. YDL141W Misfolding, no gene assigned.
- YDL141W_misfolding -> YDL141W_subunit in the cytoplasm. YDL141W Misfolding, no gene assigned.
- 897 H2O + 897 ATP + YDL141W_subunit -> 897 H+ + 897 phosphate + 34 L-glutamate + 15 L-methionine + 42 L-alanine + 26 L-glutamine + 897 ADP + 28 L-aspartate + 51 L-glycine + 22 L-arginine + 49 L-asparagine + 51 L-serine + 9 L-cysteine + 15 L-histidine + 32 L-isoleucine + 40 L-proline + 46 L-threonine + 5 L-tryptophan + 32 L-tyrosine + 71 L-leucine + 36 L-lysine + 34 L-phenylalanine + 53 L-valine in the cytoplasm. r_YDL141W_subunit_degradation, no gene assigned.
- YDL166C_peptide -> YDL166C_folding in the cytoplasm. YDL166C folding into c, no gene assigned.
- YDL166C_folding -> YDL166C_misfolding in the cytoplasm. YDL166C Misfolding, no gene assigned.
- YDL166C_misfolding -> YDL166C_subunit in the cytoplasm. YDL166C Misfolding, no gene assigned.
- 256 H2O + 256 ATP + YDL166C_subunit -> 256 H+ + 256 phosphate + 20 L-glutamate + 6 L-methionine + 6 L-alanine + 5 L-glutamine + 256 ADP + 23 L-aspartate + 11 L-glycine + 10 L-arginine + 11 L-asparagine + 14 L-serine + 4 L-cysteine + 6 L-histidine + 10 L-isoleucine + 7 L-proline + 5 L-threonine + 3 L-tryptophan + 9 L-tyrosine + 15 L-leucine + 12 L-lysine + 4 L-phenylalanine + 17 L-valine in the cytoplasm. r_YDL166C_subunit_degradation, no gene assigned.
- YDL168W_peptide -> YDL168W_folding in the cytoplasm. YDL168W folding into c, no gene assigned.
- YDL168W_folding -> YDL168W_misfolding in the cytoplasm. YDL168W Misfolding, no gene assigned.
- YDL168W_misfolding -> YDL168W_subunit in the cytoplasm. YDL168W Misfolding, no gene assigned.
- 501 H2O + 501 ATP + YDL168W_subunit -> 501 H+ + 501 phosphate + 22 L-glutamate + 7 L-methionine + 38 L-alanine + 10 L-glutamine + 501 ADP + 25 L-aspartate + 43 L-glycine + 11 L-arginine + 9 L-asparagine + 17 L-serine + 15 L-cysteine + 9 L-histidine + 27 L-isoleucine + 12 L-proline + 29 L-threonine + 2 L-tryptophan + 8 L-tyrosine + 22 L-leucine + 33 L-lysine + 16 L-phenylalanine + 32 L-valine in the cytoplasm. r_YDL168W_subunit_degradation, no gene assigned.
- YDL182W_peptide -> YDL182W_folding in the cytoplasm. YDL182W folding into c, no gene assigned.
- YDL182W_folding -> YDL182W_misfolding in the cytoplasm. YDL182W Misfolding, no gene assigned.
- YDL182W_misfolding -> YDL182W_subunit in the cytoplasm. YDL182W Misfolding, no gene assigned.
- 556 H2O + 556 ATP + YDL182W_subunit -> 556 H+ + 556 phosphate + 22 L-glutamate + 7 L-methionine + 42 L-alanine + 8 L-glutamine + 556 ADP + 34 L-aspartate + 25 L-glycine + 19 L-arginine + 25 L-asparagine + 24 L-serine + 8 L-cysteine + 11 L-histidine + 37 L-isoleucine + 15 L-proline + 22 L-threonine + L-tryptophan + 12 L-tyrosine + 31 L-leucine + 36 L-lysine + 16 L-phenylalanine + 34 L-valine in the cytoplasm. r_YDL182W_subunit_degradation, no gene assigned.
- YDL185W_peptide -> YDL185W_folding in the cytoplasm. YDL185W folding into c, no gene assigned.
- YDL185W_folding -> YDL185W_misfolding in the cytoplasm. YDL185W Misfolding, no gene assigned.
- YDL185W_misfolding -> YDL185W_subunit in the cytoplasm. YDL185W Misfolding, no gene assigned.
- 1392 H2O + 1392 ATP + YDL185W_subunit -> 1392 H+ + 1392 phosphate + 81 L-glutamate + 24 L-methionine + 80 L-alanine + 27 L-glutamine + 1392 ADP + 61 L-aspartate + 83 L-glycine + 55 L-arginine + 38 L-asparagine + 87 L-serine + 12 L-cysteine + 20 L-histidine + 63 L-isoleucine + 45 L-proline + 64 L-threonine + 10 L-tryptophan + 43 L-tyrosine + 87 L-leucine + 71 L-lysine + 41 L-phenylalanine + 80 L-valine in the cytoplasm. r_YDL185W_subunit_degradation, no gene assigned.
- YDL210W_peptide -> YDL210W_translocate_1 in the cytoplasm. YDL210W_Post_translation_PSTA_sec_RAC_complex, no gene assigned.
- H2O + ATP + YDL210W_translocate_1 -> H+ + phosphate + ADP + YDL210W_translocate_2 in the cytoplasm. YDL210W_Post_translation_PSTA_sec_Ssa1_Ydj1_Snl1_complex, no gene assigned.
- YDL210W_translocate_2 -> YDL210W_translocate_3 in the cytoplasm. YDL210W_Post_translation_PSTA_sec_SEC61SEC63C_complex, no gene assigned.
- YDL219W_peptide -> YDL219W_folding in the cytoplasm. YDL219W folding into c, no gene assigned.
- YDL219W_folding -> YDL219W_misfolding in the cytoplasm. YDL219W Misfolding, no gene assigned.
- YDL219W_misfolding -> YDL219W_subunit in the cytoplasm. YDL219W Misfolding, no gene assigned.
- 195 H2O + 195 ATP + YDL219W_subunit -> 195 H+ + 195 phosphate + 12 L-glutamate + 7 L-methionine + 7 L-alanine + 5 L-glutamine + 195 ADP + 10 L-aspartate + 9 L-glycine + 3 L-arginine + 4 L-asparagine + 16 L-serine + L-cysteine + 3 L-histidine + 12 L-isoleucine + 2 L-proline + 5 L-threonine + L-tryptophan + 2 L-tyrosine + 17 L-leucine + 19 L-lysine + 5 L-phenylalanine + 11 L-valine in the cytoplasm. r_YDL219W_subunit_degradation, no gene assigned.
- YDL238C_peptide -> YDL238C_folding in the cytoplasm. YDL238C folding into c, no gene assigned.
- YDL238C_folding -> YDL238C_misfolding in the cytoplasm. YDL238C Misfolding, no gene assigned.
- YDL238C_misfolding -> YDL238C_subunit in the cytoplasm. YDL238C Misfolding, no gene assigned.
- 635 H2O + 635 ATP + YDL238C_subunit -> 635 H+ + 635 phosphate + 29 L-glutamate + 10 L-methionine + 21 L-alanine + 24 L-glutamine + 635 ADP + 35 L-aspartate + 29 L-glycine + 20 L-arginine + 24 L-asparagine + 33 L-serine + 11 L-cysteine + 14 L-histidine + 25 L-isoleucine + 17 L-proline + 38 L-threonine + 6 L-tryptophan + 14 L-tyrosine + 45 L-leucine + 32 L-lysine + 22 L-phenylalanine + 41 L-valine in the cytoplasm. r_YDL238C_subunit_degradation, no gene assigned.
- YDL243C_peptide -> YDL243C_folding in the cytoplasm. YDL243C folding into c, no gene assigned.
- YDL243C_folding -> YDL243C_misfolding in the cytoplasm. YDL243C Misfolding, no gene assigned.
- YDL243C_misfolding -> YDL243C_subunit in the cytoplasm. YDL243C Misfolding, no gene assigned.
- 427 H2O + 427 ATP + YDL243C_subunit -> 427 H+ + 427 phosphate + 24 L-glutamate + 11 L-methionine + 26 L-alanine + 12 L-glutamine + 427 ADP + 18 L-aspartate + 25 L-glycine + 12 L-arginine + 13 L-asparagine + 26 L-serine + 2 L-cysteine + 9 L-histidine + 23 L-isoleucine + 9 L-proline + 16 L-threonine + 8 L-tryptophan + 13 L-tyrosine + 22 L-leucine + 27 L-lysine + 12 L-phenylalanine + 22 L-valine in the cytoplasm. r_YDL243C_subunit_degradation, no gene assigned.
- YDL245C_peptide -> YDL245C_translocate_1 in the cytoplasm. YDL245C_Post_translation_PSTA_sec_RAC_complex, no gene assigned.
- H2O + ATP + YDL245C_translocate_1 -> H+ + phosphate + ADP + YDL245C_translocate_2 in the cytoplasm. YDL245C_Post_translation_PSTA_sec_Ssa1_Ydj1_Snl1_complex, no gene assigned.
- YDL245C_translocate_2 -> YDL245C_translocate_3 in the cytoplasm. YDL245C_Post_translation_PSTA_sec_SEC61SEC63C_complex, no gene assigned.
- YDL246C_peptide -> YDL246C_folding in the cytoplasm. YDL246C folding into c, no gene assigned.
- YDL246C_folding -> YDL246C_misfolding in the cytoplasm. YDL246C Misfolding, no gene assigned.
- YDL246C_misfolding -> YDL246C_subunit in the cytoplasm. YDL246C Misfolding, no gene assigned.
- 464 H2O + 464 ATP + YDL246C_subunit -> 464 H+ + 464 phosphate + 18 L-glutamate + 7 L-methionine + 32 L-alanine + 8 L-glutamine + 464 ADP + 22 L-aspartate + 39 L-glycine + 10 L-arginine + 13 L-asparagine + 19 L-serine + 6 L-cysteine + 8 L-histidine + 19 L-isoleucine + 17 L-proline + 19 L-threonine + 14 L-tyrosine + 20 L-leucine + 27 L-lysine + 17 L-phenylalanine + 43 L-valine in the cytoplasm. r_YDL246C_subunit_degradation, no gene assigned.
- YDL247W_peptide -> YDL247W_translocate_1 in the cytoplasm. YDL247W_Post_translation_PSTA_sec_RAC_complex, no gene assigned.
- H2O + ATP + YDL247W_translocate_1 -> H+ + phosphate + ADP + YDL247W_translocate_2 in the cytoplasm. YDL247W_Post_translation_PSTA_sec_Ssa1_Ydj1_Snl1_complex, no gene assigned.
- YDL247W_translocate_2 -> YDL247W_translocate_3 in the cytoplasm. YDL247W_Post_translation_PSTA_sec_SEC61SEC63C_complex, no gene assigned.
- YDR001C_peptide -> YDR001C_folding in the cytoplasm. YDR001C folding into c, no gene assigned.
- YDR001C_folding -> YDR001C_misfolding in the cytoplasm. YDR001C Misfolding, no gene assigned.
- YDR001C_misfolding -> YDR001C_subunit in the cytoplasm. YDR001C Misfolding, no gene assigned.
- 976 H2O + 976 ATP + YDR001C_subunit -> 976 H+ + 976 phosphate + 50 L-glutamate + 18 L-methionine + 51 L-alanine + 26 L-glutamine + 976 ADP + 43 L-aspartate + 51 L-glycine + 44 L-arginine + 37 L-asparagine + 46 L-serine + 6 L-cysteine + 16 L-histidine + 37 L-isoleucine + 39 L-proline + 48 L-threonine + 12 L-tryptophan + 42 L-tyrosine + 65 L-leucine + 50 L-lysine + 36 L-phenylalanine + 35 L-valine in the cytoplasm. r_YDR001C_subunit_degradation, no gene assigned.
- YDR007W_peptide -> YDR007W_folding in the cytoplasm. YDR007W folding into c, no gene assigned.
- YDR007W_folding -> YDR007W_misfolding in the cytoplasm. YDR007W Misfolding, no gene assigned.
- YDR007W_misfolding -> YDR007W_subunit in the cytoplasm. YDR007W Misfolding, no gene assigned.
- 291 H2O + 291 ATP + YDR007W_subunit -> 291 H+ + 291 phosphate + 12 L-glutamate + 3 L-methionine + 14 L-alanine + 7 L-glutamine + 291 ADP + 15 L-aspartate + 21 L-glycine + 7 L-arginine + 13 L-asparagine + 20 L-serine + 4 L-cysteine + 3 L-histidine + 14 L-isoleucine + 11 L-proline + 7 L-threonine + 3 L-tryptophan + 4 L-tyrosine + 23 L-leucine + 15 L-lysine + 8 L-phenylalanine + 21 L-valine in the cytoplasm. r_YDR007W_subunit_degradation, no gene assigned.
- YDR017C_peptide -> YDR017C_folding in the cytoplasm. YDR017C folding into c, no gene assigned.
- YDR017C_folding -> YDR017C_misfolding in the cytoplasm. YDR017C Misfolding, no gene assigned.
- YDR017C_misfolding -> YDR017C_subunit in the cytoplasm. YDR017C Misfolding, no gene assigned.
- 1365 H2O + 1365 ATP + YDR017C_subunit -> 1365 H+ + 1365 phosphate + 75 L-glutamate + 21 L-methionine + 45 L-alanine + 41 L-glutamine + 1365 ADP + 76 L-aspartate + 45 L-glycine + 54 L-arginine + 84 L-asparagine + 112 L-serine + 16 L-cysteine + 38 L-histidine + 54 L-isoleucine + 44 L-proline + 58 L-threonine + 8 L-tryptophan + 30 L-tyrosine + 85 L-leucine + 84 L-lysine + 37 L-phenylalanine + 44 L-valine in the cytoplasm. r_YDR017C_subunit_degradation, no gene assigned.
- YDR020C_peptide -> YDR020C_folding in the cytoplasm. YDR020C folding into c, no gene assigned.
- YDR020C_folding -> YDR020C_misfolding in the cytoplasm. YDR020C Misfolding, no gene assigned.
- YDR020C_misfolding -> YDR020C_subunit in the cytoplasm. YDR020C Misfolding, no gene assigned.
- 301 H2O + 301 ATP + YDR020C_subunit -> 301 H+ + 301 phosphate + 16 L-glutamate + 7 L-methionine + 12 L-alanine + 9 L-glutamine + 301 ADP + 22 L-aspartate + 11 L-glycine + 11 L-arginine + 21 L-asparagine + 12 L-serine + 2 L-cysteine + 4 L-histidine + 26 L-isoleucine + 5 L-proline + 10 L-threonine + L-tryptophan + 11 L-tyrosine + 21 L-leucine + 15 L-lysine + 5 L-phenylalanine + 12 L-valine in the cytoplasm. r_YDR020C_subunit_degradation, no gene assigned.
- YDR023W_peptide -> YDR023W_folding in the cytoplasm. YDR023W folding into c, no gene assigned.
- YDR023W_folding -> YDR023W_misfolding in the cytoplasm. YDR023W Misfolding, no gene assigned.
- YDR023W_misfolding -> YDR023W_subunit in the cytoplasm. YDR023W Misfolding, no gene assigned.
- 600 H2O + 600 ATP + YDR023W_subunit -> 600 H+ + 600 phosphate + 51 L-glutamate + 7 L-methionine + 24 L-alanine + 21 L-glutamine + 600 ADP + 24 L-aspartate + 26 L-glycine + 17 L-arginine + 23 L-asparagine + 29 L-serine + 8 L-cysteine + 9 L-histidine + 26 L-isoleucine + 19 L-proline + 13 L-threonine + 6 L-tryptophan + 21 L-tyrosine + 41 L-leucine + 50 L-lysine + 20 L-phenylalanine + 28 L-valine in the cytoplasm. r_YDR023W_subunit_degradation, no gene assigned.
- YDR037W_peptide -> YDR037W_folding in the cytoplasm. YDR037W folding into c, no gene assigned.
- YDR037W_folding -> YDR037W_misfolding in the cytoplasm. YDR037W Misfolding, no gene assigned.
- YDR037W_misfolding -> YDR037W_subunit in the cytoplasm. YDR037W Misfolding, no gene assigned.
- 768 H2O + 768 ATP + YDR037W_subunit -> 768 H+ + 768 phosphate + 55 L-glutamate + 21 L-methionine + 37 L-alanine + 26 L-glutamine + 768 ADP + 41 L-aspartate + 33 L-glycine + 35 L-arginine + 21 L-asparagine + 23 L-serine + 9 L-cysteine + 16 L-histidine + 28 L-isoleucine + 33 L-proline + 29 L-threonine + 2 L-tryptophan + 20 L-tyrosine + 52 L-leucine + 48 L-lysine + 30 L-phenylalanine + 33 L-valine in the cytoplasm. r_YDR037W_subunit_degradation, no gene assigned.
- YDR038C_peptide -> YDR038C_translocate_1 in the cytoplasm. YDR038C_Post_translation_PSTA_sec_RAC_complex, no gene assigned.
- H2O + ATP + YDR038C_translocate_1 -> H+ + phosphate + ADP + YDR038C_translocate_2 in the cytoplasm. YDR038C_Post_translation_PSTA_sec_Ssa1_Ydj1_Snl1_complex, no gene assigned.
- YDR038C_translocate_2 -> YDR038C_translocate_3 in the cytoplasm. YDR038C_Post_translation_PSTA_sec_SEC61SEC63C_complex, no gene assigned.
- YDR039C_peptide -> YDR039C_translocate_1 in the cytoplasm. YDR039C_Post_translation_PSTA_sec_RAC_complex, no gene assigned.
- H2O + ATP + YDR039C_translocate_1 -> H+ + phosphate + ADP + YDR039C_translocate_2 in the cytoplasm. YDR039C_Post_translation_PSTA_sec_Ssa1_Ydj1_Snl1_complex, no gene assigned.
- YDR039C_translocate_2 -> YDR039C_translocate_3 in the cytoplasm. YDR039C_Post_translation_PSTA_sec_SEC61SEC63C_complex, no gene assigned.
- YDR040C_peptide -> YDR040C_translocate_1 in the cytoplasm. YDR040C_Post_translation_PSTA_sec_RAC_complex, no gene assigned.
- H2O + ATP + YDR040C_translocate_1 -> H+ + phosphate + ADP + YDR040C_translocate_2 in the cytoplasm. YDR040C_Post_translation_PSTA_sec_Ssa1_Ydj1_Snl1_complex, no gene assigned.
- YDR040C_translocate_2 -> YDR040C_translocate_3 in the cytoplasm. YDR040C_Post_translation_PSTA_sec_SEC61SEC63C_complex, no gene assigned.
- YDR044W_peptide -> YDR044W_translocate_1 in the cytoplasm. YDR044W_Post_translation_PSTA_sec_RAC_complex, no gene assigned.
- H2O + ATP + YDR044W_translocate_1 -> H+ + phosphate + ADP + YDR044W_translocate_2 in the cytoplasm. YDR044W_Post_translation_PSTA_sec_Ssa1_Ydj1_Snl1_complex, no gene assigned.
- YDR044W_translocate_2 -> YDR044W_translocate_3 in the cytoplasm. YDR044W_Post_translation_PSTA_sec_SEC61SEC63C_complex, no gene assigned.
- YDR046C_peptide -> YDR046C_translocate_1 in the cytoplasm. YDR046C_Post_translation_PSTA_sec_RAC_complex, no gene assigned.
- H2O + ATP + YDR046C_translocate_1 -> H+ + phosphate + ADP + YDR046C_translocate_2 in the cytoplasm. YDR046C_Post_translation_PSTA_sec_Ssa1_Ydj1_Snl1_complex, no gene assigned.
- YDR046C_translocate_2 -> YDR046C_translocate_3 in the cytoplasm. YDR046C_Post_translation_PSTA_sec_SEC61SEC63C_complex, no gene assigned.
- YDR047W_peptide -> YDR047W_folding in the cytoplasm. YDR047W folding into c, no gene assigned.
- YDR047W_folding -> YDR047W_misfolding in the cytoplasm. YDR047W Misfolding, no gene assigned.
- YDR047W_misfolding -> YDR047W_subunit in the cytoplasm. YDR047W Misfolding, no gene assigned.
- 470 H2O + 470 ATP + YDR047W_subunit -> 470 H+ + 470 phosphate + 26 L-glutamate + 15 L-methionine + 20 L-alanine + 16 L-glutamine + 470 ADP + 20 L-aspartate + 29 L-glycine + 21 L-arginine + 10 L-asparagine + 16 L-serine + 6 L-cysteine + 6 L-histidine + 25 L-isoleucine + 21 L-proline + 11 L-threonine + 8 L-tryptophan + 10 L-tyrosine + 31 L-leucine + 24 L-lysine + 21 L-phenylalanine + 27 L-valine in the cytoplasm. r_YDR047W_subunit_degradation, no gene assigned.
- YDR050C_peptide -> YDR050C_folding in the cytoplasm. YDR050C folding into c, no gene assigned.
- YDR050C_folding -> YDR050C_misfolding in the cytoplasm. YDR050C Misfolding, no gene assigned.
- YDR050C_misfolding -> YDR050C_subunit in the cytoplasm. YDR050C Misfolding, no gene assigned.
- 322 H2O + 322 ATP + YDR050C_subunit -> 322 H+ + 322 phosphate + 17 L-glutamate + 2 L-methionine + 25 L-alanine + 7 L-glutamine + 322 ADP + 15 L-aspartate + 22 L-glycine + 8 L-arginine + 12 L-asparagine + 16 L-serine + 2 L-cysteine + 3 L-histidine + 15 L-isoleucine + 7 L-proline + 12 L-threonine + 3 L-tryptophan + 6 L-tyrosine + 19 L-leucine + 21 L-lysine + 11 L-phenylalanine + 26 L-valine in the cytoplasm. r_YDR050C_subunit_degradation, no gene assigned.
- YDR051C_peptide -> YDR051C_folding in the cytoplasm. YDR051C folding into c, no gene assigned.
- YDR051C_folding -> YDR051C_misfolding in the cytoplasm. YDR051C Misfolding, no gene assigned.
- YDR051C_misfolding -> YDR051C_subunit in the cytoplasm. YDR051C Misfolding, no gene assigned.
- 434 H2O + 434 ATP + YDR051C_subunit -> 434 H+ + 434 phosphate + 27 L-glutamate + 8 L-methionine + 10 L-alanine + 10 L-glutamine + 434 ADP + 23 L-aspartate + 20 L-glycine + 30 L-arginine + 21 L-asparagine + 19 L-serine + 5 L-cysteine + 12 L-histidine + 16 L-isoleucine + 12 L-proline + 18 L-threonine + 4 L-tryptophan + 15 L-tyrosine + 24 L-leucine + 19 L-lysine + 16 L-phenylalanine + 26 L-valine in the cytoplasm. r_YDR051C_subunit_degradation, no gene assigned.
- YDR062W_peptide -> YDR062W_translocate_1 in the cytoplasm. YDR062W_Post_translation_PSTA_sec_RAC_complex, no gene assigned.
- H2O + ATP + YDR062W_translocate_1 -> H+ + phosphate + ADP + YDR062W_translocate_2 in the cytoplasm. YDR062W_Post_translation_PSTA_sec_Ssa1_Ydj1_Snl1_complex, no gene assigned.
- YDR062W_translocate_2 -> YDR062W_translocate_3 in the cytoplasm. YDR062W_Post_translation_PSTA_sec_SEC61SEC63C_complex, no gene assigned.
- YDR071C_peptide -> YDR071C_folding in the cytoplasm. YDR071C folding into c, no gene assigned.
- YDR071C_folding -> YDR071C_misfolding in the cytoplasm. YDR071C Misfolding, no gene assigned.
- YDR071C_misfolding -> YDR071C_subunit in the cytoplasm. YDR071C Misfolding, no gene assigned.
- 248 H2O + 248 ATP + YDR071C_subunit -> 248 H+ + 248 phosphate + 23 L-glutamate + 6 L-methionine + 7 L-alanine + 7 L-glutamine + 248 ADP + 5 L-aspartate + 9 L-glycine + 6 L-arginine + 11 L-asparagine + 13 L-serine + 2 L-cysteine + 6 L-histidine + 26 L-isoleucine + 9 L-proline + 7 L-threonine + L-tryptophan + 6 L-tyrosine + 19 L-leucine + 16 L-lysine + 6 L-phenylalanine + 7 L-valine in the cytoplasm. r_YDR071C_subunit_degradation, no gene assigned.
- YDR072C_peptide -> YDR072C_folding in the cytoplasm. YDR072C folding into c, no gene assigned.
- YDR072C_folding -> YDR072C_misfolding in the cytoplasm. YDR072C Misfolding, no gene assigned.
- YDR072C_misfolding -> YDR072C_subunit in the cytoplasm. YDR072C Misfolding, no gene assigned.
- 685 H2O + 685 ATP + YDR072C_subunit -> 685 H+ + 685 phosphate + 16 L-glutamate + 12 L-methionine + 29 L-alanine + 13 L-glutamine + 685 ADP + 25 L-aspartate + 26 L-glycine + 18 L-arginine + 31 L-asparagine + 41 L-serine + 5 L-cysteine + 19 L-histidine + 42 L-isoleucine + 27 L-proline + 29 L-threonine + 14 L-tryptophan + 19 L-tyrosine + 54 L-leucine + 24 L-lysine + 56 L-phenylalanine + 28 L-valine in the cytoplasm. r_YDR072C_subunit_degradation, no gene assigned.
- YDR074W_peptide -> YDR074W_folding in the cytoplasm. YDR074W folding into c, no gene assigned.
- YDR074W_folding -> YDR074W_misfolding in the cytoplasm. YDR074W Misfolding, no gene assigned.
- YDR074W_misfolding -> YDR074W_subunit in the cytoplasm. YDR074W Misfolding, no gene assigned.
- 1164 H2O + 1164 ATP + YDR074W_subunit -> 1164 H+ + 1164 phosphate + 53 L-glutamate + 19 L-methionine + 44 L-alanine + 45 L-glutamine + 1164 ADP + 59 L-aspartate + 41 L-glycine + 43 L-arginine + 50 L-asparagine + 67 L-serine + 11 L-cysteine + 18 L-histidine + 44 L-isoleucine + 37 L-proline + 54 L-threonine + 21 L-tryptophan + 33 L-tyrosine + 88 L-leucine + 74 L-lysine + 33 L-phenylalanine + 63 L-valine in the cytoplasm. r_YDR074W_subunit_degradation, no gene assigned.
- YDR093W_peptide -> YDR093W_translocate_1 in the cytoplasm. YDR093W_Post_translation_PSTA_sec_RAC_complex, no gene assigned.
- H2O + ATP + YDR093W_translocate_1 -> H+ + phosphate + ADP + YDR093W_translocate_2 in the cytoplasm. YDR093W_Post_translation_PSTA_sec_Ssa1_Ydj1_Snl1_complex, no gene assigned.
- YDR093W_translocate_2 -> YDR093W_translocate_3 in the cytoplasm. YDR093W_Post_translation_PSTA_sec_SEC61SEC63C_complex, no gene assigned.
- YDR105C_peptide -> YDR105C_translocate_1 in the cytoplasm. YDR105C signal peptide recognition, no gene assigned.
- YDR105C_translocate_1 -> YDR105C_translocate_2 in the cytoplasm. YDR105C signal peptide recognition, no gene assigned.
- 2 H2O + 2 GTP + YDR105C_translocate_2 -> H+ + 2 phosphate + 2 GDP + YDR105C_translocate_3 in the cytoplasm. Biding of YDR105C-SRPC-SRC to the translocator SEC61C SRCPC and SRC dissociation, no gene assigned.
- 2 H2O + 2 GTP + YDR105C_translocate_2 -> H+ + 2 phosphate + 2 GDP + YDR105C_translocate_3 in the cytoplasm. Biding of YDR105C-SRPC-SRC to the translocator SEC61C alternative SRCPC and SRC dissociation, no gene assigned.
- YDR111C_peptide -> YDR111C_folding in the cytoplasm. YDR111C folding into c, no gene assigned.
- YDR111C_folding -> YDR111C_misfolding in the cytoplasm. YDR111C Misfolding, no gene assigned.
- YDR111C_misfolding -> YDR111C_subunit in the cytoplasm. YDR111C Misfolding, no gene assigned.
- 659 H2O + 659 ATP + YDR111C_subunit -> 659 H+ + 659 phosphate + 37 L-glutamate + 10 L-methionine + 32 L-alanine + 26 L-glutamine + 659 ADP + 29 L-aspartate + 35 L-glycine + 23 L-arginine + 18 L-asparagine + 32 L-serine + 8 L-cysteine + 10 L-histidine + 36 L-isoleucine + 28 L-proline + 31 L-threonine + 3 L-tryptophan + 18 L-tyrosine + 52 L-leucine + 32 L-lysine + 22 L-phenylalanine + 26 L-valine in the cytoplasm. r_YDR111C_subunit_degradation, no gene assigned.
- YDR127W_peptide -> YDR127W_folding in the cytoplasm. YDR127W folding into c, no gene assigned.
- YDR127W_folding -> YDR127W_misfolding in the cytoplasm. YDR127W Misfolding, no gene assigned.
- YDR127W_misfolding -> YDR127W_subunit in the cytoplasm. YDR127W Misfolding, no gene assigned.
- 2064 H2O + 2064 ATP + YDR127W_subunit -> 2064 H+ + 2064 phosphate + 110 L-glutamate + 32 L-methionine + 113 L-alanine + 44 L-glutamine + 2064 ADP + 81 L-aspartate + 113 L-glycine + 53 L-arginine + 71 L-asparagine + 116 L-serine + 23 L-cysteine + 38 L-histidine + 106 L-isoleucine + 69 L-proline + 108 L-threonine + 17 L-tryptophan + 45 L-tyrosine + 146 L-leucine + 112 L-lysine + 61 L-phenylalanine + 131 L-valine in the cytoplasm. r_YDR127W_subunit_degradation, no gene assigned.
- YDR135C_peptide -> YDR135C_translocate_1 in the cytoplasm. YDR135C_Post_translation_PSTA_sec_RAC_complex, no gene assigned.
- H2O + ATP + YDR135C_translocate_1 -> H+ + phosphate + ADP + YDR135C_translocate_2 in the cytoplasm. YDR135C_Post_translation_PSTA_sec_Ssa1_Ydj1_Snl1_complex, no gene assigned.
- YDR135C_translocate_2 -> YDR135C_translocate_3 in the cytoplasm. YDR135C_Post_translation_PSTA_sec_SEC61SEC63C_complex, no gene assigned.
- YDR147W_peptide -> YDR147W_folding in the cytoplasm. YDR147W folding into c, no gene assigned.
- YDR147W_folding -> YDR147W_misfolding in the cytoplasm. YDR147W Misfolding, no gene assigned.
- YDR147W_misfolding -> YDR147W_subunit in the cytoplasm. YDR147W Misfolding, no gene assigned.
- 694 H2O + 694 ATP + YDR147W_subunit -> 694 H+ + 694 phosphate + 34 L-glutamate + 13 L-methionine + 16 L-alanine + 17 L-glutamine + 694 ADP + 42 L-aspartate + 24 L-glycine + 17 L-arginine + 34 L-asparagine + 47 L-serine + 11 L-cysteine + 14 L-histidine + 38 L-isoleucine + 21 L-proline + 29 L-threonine + 12 L-tryptophan + 20 L-tyrosine + 55 L-leucine + 45 L-lysine + 24 L-phenylalanine + 22 L-valine in the cytoplasm. r_YDR147W_subunit_degradation, no gene assigned.
- YDR158W_peptide -> YDR158W_folding in the cytoplasm. YDR158W folding into c, no gene assigned.
- YDR158W_folding -> YDR158W_misfolding in the cytoplasm. YDR158W Misfolding, no gene assigned.
- YDR158W_misfolding -> YDR158W_subunit in the cytoplasm. YDR158W Misfolding, no gene assigned.
- 474 H2O + 474 ATP + YDR158W_subunit -> 474 H+ + 474 phosphate + 24 L-glutamate + 5 L-methionine + 33 L-alanine + 11 L-glutamine + 474 ADP + 21 L-aspartate + 28 L-glycine + 15 L-arginine + 12 L-asparagine + 22 L-serine + 9 L-cysteine + 8 L-histidine + 31 L-isoleucine + 22 L-proline + 16 L-threonine + 2 L-tryptophan + 7 L-tyrosine + 34 L-leucine + 27 L-lysine + 11 L-phenylalanine + 28 L-valine in the cytoplasm. r_YDR158W_subunit_degradation, no gene assigned.
- YDR196C_peptide -> YDR196C_translocate_1 in the cytoplasm. YDR196C_Post_translation_PSTA_sec_RAC_complex, no gene assigned.
- H2O + ATP + YDR196C_translocate_1 -> H+ + phosphate + ADP + YDR196C_translocate_2 in the cytoplasm. YDR196C_Post_translation_PSTA_sec_Ssa1_Ydj1_Snl1_complex, no gene assigned.
- YDR196C_translocate_2 -> YDR196C_translocate_3 in the cytoplasm. YDR196C_Post_translation_PSTA_sec_SEC61SEC63C_complex, no gene assigned.
- YDR226W_peptide -> YDR226W_folding in the cytoplasm. YDR226W folding into c, no gene assigned.
- YDR226W_folding -> YDR226W_misfolding in the cytoplasm. YDR226W Misfolding, no gene assigned.
- YDR226W_misfolding -> YDR226W_subunit in the cytoplasm. YDR226W Misfolding, no gene assigned.
- 288 H2O + 288 ATP + YDR226W_subunit -> 288 H+ + 288 phosphate + 12 L-glutamate + 9 L-methionine + 22 L-alanine + 11 L-glutamine + 288 ADP + 19 L-aspartate + 18 L-glycine + 9 L-arginine + 8 L-asparagine + 10 L-serine + L-cysteine + 5 L-histidine + 15 L-isoleucine + 13 L-proline + 11 L-threonine + 2 L-tryptophan + 3 L-tyrosine + 21 L-leucine + 19 L-lysine + 5 L-phenylalanine + 10 L-valine in the cytoplasm. r_YDR226W_subunit_degradation, no gene assigned.
- YDR242W_peptide -> YDR242W_folding in the cytoplasm. YDR242W folding into c, no gene assigned.
- YDR242W_folding -> YDR242W_misfolding in the cytoplasm. YDR242W Misfolding, no gene assigned.
- YDR242W_misfolding -> YDR242W_subunit in the cytoplasm. YDR242W Misfolding, no gene assigned.
- 713 H2O + 713 ATP + YDR242W_subunit -> 713 H+ + 713 phosphate + 30 L-glutamate + 14 L-methionine + 22 L-alanine + 15 L-glutamine + 713 ADP + 37 L-aspartate + 34 L-glycine + 21 L-arginine + 29 L-asparagine + 53 L-serine + 12 L-cysteine + 8 L-histidine + 41 L-isoleucine + 31 L-proline + 33 L-threonine + 9 L-tryptophan + 18 L-tyrosine + 57 L-leucine + 33 L-lysine + 22 L-phenylalanine + 31 L-valine in the cytoplasm. r_YDR242W_subunit_degradation, no gene assigned.
- YDR248C_peptide -> YDR248C_folding in the cytoplasm. YDR248C folding into c, no gene assigned.
- YDR248C_folding -> YDR248C_misfolding in the cytoplasm. YDR248C Misfolding, no gene assigned.
- YDR248C_misfolding -> YDR248C_subunit in the cytoplasm. YDR248C Misfolding, no gene assigned.
- 250 H2O + 250 ATP + YDR248C_subunit -> 250 H+ + 250 phosphate + 15 L-glutamate + 7 L-methionine + 11 L-alanine + 3 L-glutamine + 250 ADP + 17 L-aspartate + 8 L-glycine + 7 L-arginine + 4 L-asparagine + 10 L-serine + 3 L-cysteine + 7 L-histidine + 15 L-isoleucine + 7 L-proline + 12 L-threonine + 2 L-tryptophan + 4 L-tyrosine + 16 L-leucine + 24 L-lysine + 10 L-phenylalanine + 12 L-valine in the cytoplasm. r_YDR248C_subunit_degradation, no gene assigned.
- YDR261C_peptide -> YDR261C_translocate_1 in the cytoplasm. YDR261C signal peptide recognition, no gene assigned.
- YDR261C_translocate_1 -> YDR261C_translocate_2 in the cytoplasm. YDR261C signal peptide recognition, no gene assigned.
- 2 H2O + 2 GTP + YDR261C_translocate_2 -> H+ + 2 phosphate + 2 GDP + YDR261C_translocate_3 in the cytoplasm. Biding of YDR261C-SRPC-SRC to the translocator SEC61C SRCPC and SRC dissociation, no gene assigned.
- 2 H2O + 2 GTP + YDR261C_translocate_2 -> H+ + 2 phosphate + 2 GDP + YDR261C_translocate_3 in the cytoplasm. Biding of YDR261C-SRPC-SRC to the translocator SEC61C alternative SRCPC and SRC dissociation, no gene assigned.
- YDR270W_peptide -> YDR270W_translocate_1 in the cytoplasm. YDR270W_Post_translation_PSTA_sec_RAC_complex, no gene assigned.
- H2O + ATP + YDR270W_translocate_1 -> H+ + phosphate + ADP + YDR270W_translocate_2 in the cytoplasm. YDR270W_Post_translation_PSTA_sec_Ssa1_Ydj1_Snl1_complex, no gene assigned.
- YDR270W_translocate_2 -> YDR270W_translocate_3 in the cytoplasm. YDR270W_Post_translation_PSTA_sec_SEC61SEC63C_complex, no gene assigned.
- YDR272W_peptide -> YDR272W_folding in the cytoplasm. YDR272W folding into c, no gene assigned.
- YDR272W_folding -> YDR272W_misfolding in the cytoplasm. YDR272W Misfolding, no gene assigned.
- YDR272W_misfolding -> YDR272W_subunit in the cytoplasm. YDR272W Misfolding, no gene assigned.
- 356 H2O + 356 ATP + YDR272W_subunit -> 356 H+ + 356 phosphate + 24 L-glutamate + 8 L-methionine + 12 L-alanine + 6 L-glutamine + 356 ADP + 20 L-aspartate + 16 L-glycine + 13 L-arginine + 15 L-asparagine + 14 L-serine + 8 L-cysteine + 8 L-histidine + 16 L-isoleucine + 13 L-proline + 19 L-threonine + 4 L-tryptophan + 9 L-tyrosine + 19 L-leucine + 25 L-lysine + 9 L-phenylalanine + 17 L-valine in the cytoplasm. r_YDR272W_subunit_degradation, no gene assigned.
- YDR284C_peptide -> YDR284C_translocate_1 in the cytoplasm. YDR284C signal peptide recognition, no gene assigned.
- YDR284C_translocate_1 -> YDR284C_translocate_2 in the cytoplasm. YDR284C signal peptide recognition, no gene assigned.
- 2 H2O + 2 GTP + YDR284C_translocate_2 -> H+ + 2 phosphate + 2 GDP + YDR284C_translocate_3 in the cytoplasm. Biding of YDR284C-SRPC-SRC to the translocator SEC61C SRCPC and SRC dissociation, no gene assigned.
- 2 H2O + 2 GTP + YDR284C_translocate_2 -> H+ + 2 phosphate + 2 GDP + YDR284C_translocate_3 in the cytoplasm. Biding of YDR284C-SRPC-SRC to the translocator SEC61C alternative SRCPC and SRC dissociation, no gene assigned.
- YDR287W_peptide -> YDR287W_folding in the cytoplasm. YDR287W folding into c, no gene assigned.
- YDR287W_folding -> YDR287W_misfolding in the cytoplasm. YDR287W Misfolding, no gene assigned.
- YDR287W_misfolding -> YDR287W_subunit in the cytoplasm. YDR287W Misfolding, no gene assigned.
- 379 H2O + 379 ATP + YDR287W_subunit -> 379 H+ + 379 phosphate + 23 L-glutamate + 8 L-methionine + 20 L-alanine + 7 L-glutamine + 379 ADP + 11 L-aspartate + 32 L-glycine + 9 L-arginine + 16 L-asparagine + 19 L-serine + 9 L-cysteine + 6 L-histidine + 18 L-isoleucine + 10 L-proline + 14 L-threonine + 6 L-tryptophan + 10 L-tyrosine + 24 L-leucine + 18 L-lysine + 14 L-phenylalanine + 19 L-valine in the cytoplasm. r_YDR287W_subunit_degradation, no gene assigned.
- YDR294C_peptide -> YDR294C_translocate_1 in the cytoplasm. YDR294C_Post_translation_PSTA_sec_RAC_complex, no gene assigned.
- H2O + ATP + YDR294C_translocate_1 -> H+ + phosphate + ADP + YDR294C_translocate_2 in the cytoplasm. YDR294C_Post_translation_PSTA_sec_Ssa1_Ydj1_Snl1_complex, no gene assigned.
- YDR294C_translocate_2 -> YDR294C_translocate_3 in the cytoplasm. YDR294C_Post_translation_PSTA_sec_SEC61SEC63C_complex, no gene assigned.
- YDR297W_peptide -> YDR297W_translocate_1 in the cytoplasm. YDR297W_Post_translation_PSTA_sec_RAC_complex, no gene assigned.
- H2O + ATP + YDR297W_translocate_1 -> H+ + phosphate + ADP + YDR297W_translocate_2 in the cytoplasm. YDR297W_Post_translation_PSTA_sec_Ssa1_Ydj1_Snl1_complex, no gene assigned.
- YDR297W_translocate_2 -> YDR297W_translocate_3 in the cytoplasm. YDR297W_Post_translation_PSTA_sec_SEC61SEC63C_complex, no gene assigned.
- YDR300C_peptide -> YDR300C_folding in the cytoplasm. YDR300C folding into c, no gene assigned.
- YDR300C_folding -> YDR300C_misfolding in the cytoplasm. YDR300C Misfolding, no gene assigned.
- YDR300C_misfolding -> YDR300C_subunit in the cytoplasm. YDR300C Misfolding, no gene assigned.
- 556 H2O + 556 ATP + YDR300C_subunit -> 556 H+ + 556 phosphate + 23 L-glutamate + 11 L-methionine + 31 L-alanine + 14 L-glutamine + 556 ADP + 31 L-aspartate + 32 L-glycine + 18 L-arginine + 25 L-asparagine + 21 L-serine + 3 L-cysteine + 11 L-histidine + 30 L-isoleucine + 16 L-proline + 28 L-threonine + 3 L-tryptophan + 10 L-tyrosine + 49 L-leucine + 32 L-lysine + 10 L-phenylalanine + 31 L-valine in the cytoplasm. r_YDR300C_subunit_degradation, no gene assigned.